One subsystem of Path2Models BMID000000141675, a genome-scale metabolic model of Streptomyces sp. SirexAA-E: 6 reactions and 1 gene.
The model assigns no subsystems; reactions are grouped by the KEGG pathway of their KEGG reaction, so a group may be only a fragment of its pathway. Arrows are two-way because the pipeline did not curate directions.

reaction | equation | compartment | EC | gene rule | PMID
S-adenosyl-L-methionine:erythromycin-C 3''-O-methyltransferase | H(+) + S-adenosyl-L-homocysteine + erythromycin A <=> S-adenosyl-L-methionine + erythromycin C | intracellular | 2.1.1.254 | - | -
erythromycin-D,NADPH:oxygen oxidoreductase (12-hydroxylating) | H2O + erythromycin C + NADP(+) <=> H(+) + erythromycin D + dioxygen + NADPH | intracellular | 1.14.13.154 | MetaCyc_GHMW_5571_MONOMER | -
dTDP-D-desosamine:3-O-mycarosylerythronolide-B 5-O-beta-D-desosaminyltransferase | H(+) + dTDP + erythromycin D <=> dTDP-3-dimethylamino-3,4,6-trideoxy-alpha-D-glucose + 3-O-alpha-mycarosylerythronolide B | intracellular | 2.4.1.278 | - | -
dTDP-L-mycarose:erythronolide-B 3-O-alpha-mycarosyltransferase | H(+) + dTDP + 3-O-alpha-mycarosylerythronolide B <=> erythronolide B + dTDP-D-mycarose | intracellular | 2.4.1.- | - | -
S-adenosyl-L-methionine:erythromycin-D 3''-O-methyltransferase | H(+) + S-adenosyl-L-homocysteine + erythromycin B <=> erythromycin D + S-adenosyl-L-methionine | intracellular | 2.1.1.254 | - | -
erythromycin-B,NADPH:oxygen oxidoreductase (12-hydroxylating) | H2O + erythromycin A + NADP(+) <=> H(+) + erythromycin B + dioxygen + NADPH | intracellular | 1.14.13.154 | MetaCyc_GHMW_5571_MONOMER | -

Subsystem: Biosynthesis of 12-, 14- and 16-membered macrolides